A KEGG organism pathway
Organism: Methylorubrum extorquens CM4 (Prokaryotes > Bacteria > Alphaproteobacteria > Methylorubrum)
Genes are placed on KEGG's reference pathway by orthology. The organism may not use every step.

Genes
Mchl_0479: arginase [K01476; EC 3.5.3.1]
Mchl_0203: arginase [K01476; EC 3.5.3.1]
Mchl_2320: Ornithine decarboxylase [K01581; EC 4.1.1.17]
Mchl_0956: Ornithine decarboxylase [K01581; EC 4.1.1.17]
Mchl_2765: ubiquinol-cytochrome c reductase, iron-sulfur subunit [K00411; EC 7.1.1.8]

This pathway is Efferocytosis - Methylorubrum extorquens CM4.
KEGG pathway mch04148
Class: Cellular Processes > Transport and catabolism
